Transport in an organism or community that the file does not name (part 2 of 2)
Subsystem of SRR9220474.asm1 (Gibbons-Lab/2021_microbiome_course_data), a genome-scale metabolic model of an organism or community that the file does not name. It holds 159 reactions and 129 genes.
The model file names no subsystems; reactions are grouped by the subsystem or pathway that their identifiers have in BiGG, VMH, KEGG or MetaCyc, so a group may be only a fragment of its pathway.

reaction | equation | compartment | EC | gene rule | PMID
MANpts: D-mannose transport via PEP:Pyr PTS | D-Mannose [extracellular space] + Phosphoenolpyruvate [cytosol] => D-Mannose 6-phosphate [cytosol] + Pyruvate [cytosol] | several | - | k141_21_12 or (k141_21_12 and k141_21_215) | -
MELIBabc: Melibiose transport via ABC system (import) | ATP [cytosol] + H2O [cytosol] + Melibiose [extracellular space] => ADP [cytosol] + H+ [cytosol] + Melibiose [cytosol] + Phosphate [cytosol] | several | - | k141_20_17 and k141_20_18 | -
METDabc: D-methionine transport via ABC system | ATP [cytosol] + H2O [cytosol] + D-Methionine [extracellular space] => ADP [cytosol] + H+ [cytosol] + D-Methionine [cytosol] + Phosphate [cytosol] | several | - | (k141_25_22 and k141_25_24 and k141_26_291) or (k141_25_22 and k141_26_290 and k141_26_291) or (k141_25_24 and k141_26_291 and k141_26_292) or (k141_12_42 and k141_13_2 and k141_13_3 and k141_13_5) | -
METSOX1abc: L-Methionine S-oxide transport via ABC system | ATP [cytosol] + H2O [cytosol] + L-Methionine Sulfoxide [extracellular space] => ADP [cytosol] + H+ [cytosol] + L-Methionine Sulfoxide [cytosol] + Phosphate [cytosol] | several | - | k141_25_22 and k141_26_290 | -
METSOX2abc: L-Methionine R-oxide transport via ABC system | ATP [cytosol] + H2O [cytosol] + L-methionine-R-sulfoxide [extracellular space] => ADP [cytosol] + H+ [cytosol] + L-methionine-R-sulfoxide [cytosol] + Phosphate [cytosol] | several | - | k141_25_22 and k141_26_290 | -
METSRabc: L methionine R oxide transport via ABC system | ATP [cytosol] + H2O [cytosol] + L methionine R oxide [extracellular space] => ADP [cytosol] + H+ [cytosol] + L methionine R oxide [cytosol] + Phosphate [cytosol] | several | - | (k141_25_22 and k141_25_24 and k141_26_291) or (k141_12_42 and k141_13_2 and k141_13_3 and k141_13_5) | -
METSabc: L methionine S oxide transport via ABC system | ATP [cytosol] + H2O [cytosol] + L Methionine S oxide [extracellular space] => ADP [cytosol] + H+ [cytosol] + L Methionine S oxide [cytosol] + Phosphate [cytosol] | several | - | (k141_25_22 and k141_25_24 and k141_26_291) or (k141_12_42 and k141_13_2 and k141_13_3 and k141_13_5) | -
METabc: L-methionine transport via ABC system | ATP [cytosol] + H2O [cytosol] + L-Methionine [extracellular space] => ADP [cytosol] + H+ [cytosol] + L-Methionine [cytosol] + Phosphate [cytosol] | several | - | k141_13_2 or k141_13_3 or k141_26_201 or k141_26_202 or k141_27_221 or (k141_25_22 and k141_25_24) or (k141_25_24 and k141_26_292) or (k141_25_22 and k141_25_24 and k141_26_291) or (k141_25_22 and k141_26_290 and k141_26_291) or (k141_25_24 and k141_26_291 and k141_26_292) or (k141_12_42 and k141_13_2 and k141_13_3 and k141_13_5) | -
MNL1P_Et: D-Mannitol 1-phosphate transport (transport mechanism unknown - evidence from biolog data) | D-Mannitol 1-phosphate [extracellular space] <=> D-Mannitol 1-phosphate [cytosol] | several | - | - | -
MNLpts: Mannitol transport via PEP:Pyr PTS | D-Mannitol [extracellular space] + Phosphoenolpyruvate [cytosol] => D-Mannitol 1-phosphate [cytosol] + Pyruvate [cytosol] | several | - | k141_21_12 | -
MSO3abc: Methanesulfonate transport via ABC system | ATP [cytosol] + H2O [cytosol] + Methanesulfonate [extracellular space] => ADP [cytosol] + H+ [cytosol] + Methanesulfonate [cytosol] + Phosphate [cytosol] | several | - | k141_21_270 | -
NAt3_2: Sodium proton antiporter (H:NA is 2) | 2 H+ [extracellular space] + Sodium [cytosol] => 2 H+ [cytosol] + Sodium [extracellular space] | several | - | k141_7_82 or (k141_26_155 and k141_7_82) | -
PHEt2r: L phenylalanine reversible transport via proton symport | H+ [extracellular space] + L-Phenylalanine [extracellular space] => H+ [cytosol] + L-Phenylalanine [cytosol] | several | - | k141_9_6 or (k141_21_142 and k141_7_80) | -
PIabc: Phosphate transport via ABC system | ATP [cytosol] + H2O [cytosol] + Phosphate [extracellular space] => ADP [cytosol] + H+ [cytosol] + 2 Phosphate [cytosol] | several | 3.6.3.27 | k141_21_124 or k141_21_125 or k141_21_126 or (k141_21_124 and k141_21_126) or (k141_21_125 and k141_21_126) or (k141_21_123 and k141_21_125 and k141_21_126) or (k141_21_124 and k141_21_125 and k141_21_126) or (k141_21_123 and k141_21_124 and k141_21_125 and k141_21_126) | -
PPAP_Et: Propanoyl phosphate transport (transport mechanism unknown - evidence from biolog data) | Propanoyl phosphate [extracellular space] <=> Propanoyl phosphate [cytosol] | several | - | - | -
PPIabc: Diphosphate transport in via ABC system | ATP [cytosol] + H2O [cytosol] + Diphosphate [extracellular space] => ADP [cytosol] + H+ [cytosol] + Phosphate [cytosol] + Diphosphate [cytosol] | several | - | k141_21_126 | -
PROHISGLUtr: Tripeptide Opp3 transport | ATP [cytosol] + H2O [cytosol] + Proline-histidine-glutamine tripeptide [extracellular space] => ADP [cytosol] + H+ [cytosol] + Phosphate [cytosol] + Proline-histidine-glutamine tripeptide [cytosol] | several | - | k141_21_147 and k141_25_87 and k141_25_88 and k141_26_313 | -
PROabc: L-proline transport via ABC system | ATP [cytosol] + H2O [cytosol] + L-Proline [extracellular space] => ADP [cytosol] + H+ [cytosol] + Phosphate [cytosol] + L-Proline [cytosol] | several | - | k141_13_2 or k141_13_3 or k141_25_190 or k141_26_201 or k141_26_202 or k141_27_221 or (k141_25_23 and k141_25_24) or (k141_25_24 and k141_27_26) | -
PTRCabc: Putrescine transport via ABC system | ATP [cytosol] + H2O [cytosol] + Putrescine [extracellular space] => ADP [cytosol] + H+ [cytosol] + Phosphate [cytosol] + Putrescine [cytosol] | several | 3.6.3.31 | k141_12_36 or k141_21_35 or (k141_11_18 and k141_13_8) or (k141_12_36 and k141_9_47) or (k141_12_7 and k141_14_8) | -
AGMPTRCtpp: Agmatine/putrescine antiporter (periplasm) | Agmatine [periplasm] + Putrescine [cytosol] <=> Agmatine [cytosol] + Putrescine [periplasm] | several | - | k141_7_80 | -
RIBFLVt2: Riboflavin transport in via proton symport | H+ [extracellular space] + Riboflavin C17H20N4O6 [extracellular space] => H+ [cytosol] + Riboflavin C17H20N4O6 [cytosol] | several | - | k141_26_171 and k141_27_20 | -
RMN_Et: L-Rhamnose transport (transport mechanism unknown - evidence from biolog data) | L-Rhamnose [extracellular space] <=> L-Rhamnose [cytosol] | several | - | - | -
RMNabc: L-rhamnose transport (ATP-dependent) | ATP [cytosol] + H2O [cytosol] + L-Rhamnose [extracellular space] => ADP [cytosol] + H+ [cytosol] + Phosphate [cytosol] + L-Rhamnose [cytosol] | several | - | k141_25_118 and k141_25_210 and k141_25_87 and k141_25_88 | -
SERGLUGLNtr: Tripeptide transport | ATP [cytosol] + H2O [cytosol] + Serine-glutamine-glycine tripeptide [extracellular space] => ADP [cytosol] + H+ [cytosol] + Phosphate [cytosol] + Serine-glutamine-glycine tripeptide [cytosol] | several | - | k141_21_147 and k141_25_87 and k141_25_88 and k141_26_313 | -
SERabcpp: L-serine transport via ABC system (periplasm) | ATP [cytosol] + H2O [cytosol] + L-Serine [periplasm] => ADP [cytosol] + H+ [cytosol] + Phosphate [cytosol] + L-Serine [cytosol] | several | - | k141_12_18 and k141_12_19 and k141_12_20 and k141_12_21 | -
SERt2r: L serine reversible transport via proton symport | H+ [extracellular space] + L-Serine [extracellular space] => H+ [cytosol] + L-Serine [cytosol] | several | - | k141_7_80 or k141_9_6 | -
SKMt2 | H+ [extracellular space] + Shikimate [extracellular space] => H+ [cytosol] + Shikimate [cytosol] | several | - | k141_7_73 | -
SMIA1abc: Siderophore Mediated Iron Acquisition: Staphyloferrin A transport via ABC | ATP [cytosol] + H2O [cytosol] + Iron bound extracellular staphyloferrin B [extracellular space] => ADP [cytosol] + Fe2+ [cytosol] + H+ [cytosol] + Phosphate [cytosol] + Staphyloferrin B [cytosol] | several | - | k141_26_97 | -
STFRNBt | Staphyloferrin B [cytosol] => Staphyloferrin B [extracellular space] | several | - | - | -
SMIA2abc: Siderophore Mediated Iron Acquisition: Staphyloferrin B transport via ABC | ATP [cytosol] + H2O [cytosol] + Iron bound extracellular staphyloferrin A [extracellular space] => ADP [cytosol] + Fe2+ [cytosol] + H+ [cytosol] + Phosphate [cytosol] + Staphyloferrin A [cytosol] | several | - | k141_26_97 | -
SMIA1Eabc: Siderophore Mediated Iron Acquisition: Staphyloferrin A export | ATP [cytosol] + H2O [cytosol] + Staphyloferrin A [cytosol] => ADP [cytosol] + H+ [cytosol] + Phosphate [cytosol] + Staphyloferrin A [extracellular space] | several | - | k141_26_97 | -
SPMDabc: Spermidine transport via ABC system | ATP [cytosol] + H2O [cytosol] + Spermidine [extracellular space] => ADP [cytosol] + H+ [cytosol] + Phosphate [cytosol] + Spermidine [cytosol] | several | 3.6.3.31 | k141_12_36 or k141_21_35 or k141_9_47 or (k141_11_18 and k141_13_8) or (k141_12_7 and k141_14_8) | -
SUCRabcpp_syn: Sucrose ABC transporter (periplasm) | ATP [cytosol] + H2O [cytosol] + Sucrose [periplasm] => ADP [cytosol] + H+ [cytosol] + Phosphate [cytosol] + Sucrose [cytosol] | several | - | k141_14_23 and k141_4_21 and k141_9_47 | -
SUCpts: Sucrose transport via PEP:Pyr PTS | Phosphoenolpyruvate [cytosol] + Sucrose [extracellular space] => Pyruvate [cytosol] + Sucrose 6-phosphate [cytosol] | several | - | k141_21_12 or k141_21_215 or (k141_21_12 and k141_21_215) | -
SULabc: Sulfate transport via ABC system | ATP [cytosol] + H2O [cytosol] + Sulfate [extracellular space] => ADP [cytosol] + H+ [cytosol] + Phosphate [cytosol] + Sulfate [cytosol] | several | 3.6.3.25 | k141_10_13 or k141_21_35 | -
St: Sulfur diffusion | Sulfur [extracellular space] <=> Sulfur [cytosol] | several | - | none (spontaneous) | -
TARTRt7: Tartrate/succinate antiporter | Succinate [cytosol] + L-tartrate [extracellular space] <=> Succinate [extracellular space] + L-tartrate [cytosol] | several | - | - | -
TAURabc: Taurine transport via ABC system | ATP [cytosol] + H2O [cytosol] + Taurine [extracellular space] => ADP [cytosol] + H+ [cytosol] + Phosphate [cytosol] + Taurine [cytosol] | several | 3.6.3.36 | k141_21_270 or k141_27_176 or k141_27_33 | -
THMabc: Thiamine transport via ABC system | ATP [cytosol] + H2O [cytosol] + Thiamin [extracellular space] => ADP [cytosol] + H+ [cytosol] + Phosphate [cytosol] + Thiamin [cytosol] | several | - | k141_27_32 and k141_27_33 | -
THRt2r: L threonine reversible transport via proton symport | H+ [extracellular space] + L-Threonine [extracellular space] => H+ [cytosol] + L-Threonine [cytosol] | several | - | k141_9_6 | -
TREabc: Trehalose  transport via ABC system | ATP [cytosol] + H2O [cytosol] + Trehalose [extracellular space] => ADP [cytosol] + H+ [cytosol] + Phosphate [cytosol] + Trehalose [cytosol] | several | - | k141_20_18 or (k141_14_23 and k141_28_35 and k141_9_46) | -
TREpts: Trehalose transport via PEP:Pyr PTS | Phosphoenolpyruvate [cytosol] + Trehalose [extracellular space] => Pyruvate [cytosol] + Alpha,alpha'-Trehalose 6-phosphate [cytosol] | several | 2.7.1.69 | k141_21_12 or (k141_21_12 and k141_21_215) | -
TRPt2r: L tryptophan reversible transport via proton symport | H+ [extracellular space] + L-Tryptophan [extracellular space] => H+ [cytosol] + L-Tryptophan [cytosol] | several | - | k141_7_80 or k141_9_6 | -
TSULabc: Thiosulfate transport via ABC system | ATP [cytosol] + H2O [cytosol] + Thiosulfate [extracellular space] => ADP [cytosol] + H+ [cytosol] + Phosphate [cytosol] + Thiosulfate [cytosol] | several | 3.6.3.25 | k141_10_13 | -
TTONtex: Trithionate transport | Trithionate [extracellular space] => Trithionate [periplasm] | several | - | - | -
TYRt2r: L tyrosine reversible transport via proton symport | H+ [extracellular space] + L-Tyrosine [extracellular space] => H+ [cytosol] + L-Tyrosine [cytosol] | several | - | k141_7_80 or k141_9_6 | -
URATEt_1: Urate permease | H+ [extracellular space] + Urate [extracellular space] => H+ [cytosol] + Urate [cytosol] | several | - | k141_26_74 or k141_26_9 | -
URAt2: Uracil transport in via proton symport | H+ [extracellular space] + Uracil [extracellular space] => H+ [cytosol] + Uracil [cytosol] | several | - | k141_26_148 or k141_26_9 | -
VALabc: L-valine transport via ABC system | ATP [cytosol] + H2O [cytosol] + L-Valine [extracellular space] => ADP [cytosol] + H+ [cytosol] + Phosphate [cytosol] + L-Valine [cytosol] | several | - | k141_13_2 or k141_13_3 or k141_26_201 or k141_26_202 or k141_27_221 or (k141_12_18 and k141_12_19 and k141_12_20 and k141_12_21) | -
VALt2r: L valine reversible transport via proton symport | H+ [extracellular space] + L-Valine [extracellular space] => H+ [cytosol] + L-Valine [cytosol] | several | - | k141_26_133 or k141_26_306 or (k141_26_132 and k141_26_133) | -
XANt2: Xanthine transport in via proton symport | H+ [extracellular space] + Xanthine [extracellular space] => H+ [cytosol] + Xanthine [cytosol] | several | - | k141_26_74 | -
XYL3abc: Xylotriose ABC transport | ATP [cytosol] + H2O [cytosol] + Xylotriose [extracellular space] => ADP [cytosol] + H+ [cytosol] + Phosphate [cytosol] + Xylotriose [cytosol] | several | - | k141_21_146 and k141_21_147 and k141_21_149 and k141_21_150 | -
XYLANabc: Oligo-xylan ABC transport | ATP [cytosol] + H2O [cytosol] + Xylan (4 backbone units, 1 glcur side chain) [extracellular space] => ADP [cytosol] + H+ [cytosol] + Phosphate [cytosol] + Xylan (4 backbone units, 1 glcur side chain) [cytosol] | several | - | (k141_21_146 and k141_21_147 and k141_21_149 and k141_21_150) or (k141_25_118 and k141_25_87 and k141_25_88 and k141_26_317) | -
XYLBabc: Xylobiose ABC transport | ATP [cytosol] + H2O [cytosol] + Xylobiose [extracellular space] => ADP [cytosol] + H+ [cytosol] + Phosphate [cytosol] + Xylobiose [cytosol] | several | - | k141_21_146 and k141_21_147 and k141_21_149 and k141_21_150 | -
XYLabc: D-xylose transport via ABC system | ATP [cytosol] + H2O [cytosol] + D-Xylose [extracellular space] => ADP [cytosol] + H+ [cytosol] + Phosphate [cytosol] + D-Xylose [cytosol] | several | - | k141_26_189 or (k141_21_146 and k141_21_147 and k141_21_149 and k141_21_150) or (k141_25_118 and k141_25_87 and k141_25_88 and k141_26_317) | -
XYLt2: D-xylose transport in via proton symport | H+ [extracellular space] + D-Xylose [extracellular space] => H+ [cytosol] + D-Xylose [cytosol] | several | - | k141_13_8 | -
r0963: Facilitated diffusion | Folate [extracellular space] => Folate [cytosol] | several | - | k141_26_171 and k141_27_20 | -
ACTNabc: Acetoin transport via ABC system | R Acetoin [extracellular space] + ATP [cytosol] + H2O [cytosol] => R Acetoin [cytosol] + ADP [cytosol] + H+ [cytosol] + Phosphate [cytosol] | several | - | k141_26_168 or (k141_26_280 and k141_26_282 and k141_27_74) | -
ACTNabc1: Acetoin efflux  via ABC system | R Acetoin [cytosol] + ATP [cytosol] + H2O [cytosol] => R Acetoin [extracellular space] + ADP [cytosol] + H+ [cytosol] + Phosphate [cytosol] | several | - | k141_26_280 and k141_26_282 and k141_27_74 | -
CD2t4: Cadminum transport out via antiport | Cadmium [cytosol] + H+ [extracellular space] + Potassium [extracellular space] => Cadmium [extracellular space] + H+ [cytosol] + Potassium [cytosol] | several | - | k141_25_143 | -
Kt1: Potassium transport via uniport (facilitated diffusion) | Potassium [extracellular space] <=> Potassium [cytosol] | several | - | k141_27_68 | -
NH4t4: Ammonium transport out via K+ antiport | Potassium [cytosol] + Ammonium [extracellular space] => Potassium [extracellular space] + Ammonium [cytosol] | several | - | k141_9_35 | -
ZN2t4: Zinc transport out via antiport | H+ [extracellular space] + Potassium [extracellular space] + Zinc [cytosol] => H+ [cytosol] + Potassium [cytosol] + Zinc [extracellular space] | several | - | k141_25_143 | -
ZNabc: Zinc transport via ABC system | ATP [cytosol] + H2O [cytosol] + Zinc [extracellular space] => ADP [cytosol] + H+ [cytosol] + Phosphate [cytosol] + Zinc [cytosol] | several | 3.6.3.5 | k141_11_18 or k141_26_4 or k141_26_97 or k141_7_51 or (k141_26_97 and k141_26_98) or (k141_26_314 and k141_26_316 and k141_26_317) | -
COBALTt5: Cobalt (Co+2) transport via diffusion (extracellular to cytoplasm) | Co2+ [cytosol] <=> Co2+ [extracellular space] | several | - | k141_27_202 | -
COabc: Cobalt transport via ABC system | ATP [cytosol] + Co2+ [extracellular space] + H2O [cytosol] => ADP [cytosol] + Co2+ [cytosol] + H+ [cytosol] + Phosphate [cytosol] | several | - | k141_26_171 or k141_27_20 or (k141_26_171 and k141_27_20) or (k141_26_314 and k141_26_316 and k141_26_317) | -
Cuabc: Copper transport via ABC system | ATP [cytosol] + Copper [extracellular space] + H2O [cytosol] => ADP [cytosol] + Copper [cytosol] + H+ [cytosol] + Phosphate [cytosol] | several | 3.6.3.4 | k141_23_22 | -
Cut1: Copper export via ATPase | ATP [cytosol] + Copper [cytosol] + H2O [cytosol] => ADP [cytosol] + Copper [extracellular space] + H+ [cytosol] + Phosphate [cytosol] | several | 3.6.3.4 | k141_23_22 | -
MG2abc: Magnesium transport via ABC system | ATP [cytosol] + H2O [cytosol] + Magnesium [extracellular space] => ADP [cytosol] + H+ [cytosol] + Magnesium [cytosol] + Phosphate [cytosol] | several | 3.6.3.2 | k141_25_81 or k141_27_202 | -
MGt5: Magnesium transport in/out via permease (no H+) | Magnesium [cytosol] <=> Magnesium [extracellular space] | several | - | k141_27_202 | -
MNabc: Manganese transport via ABC system | ATP [cytosol] + H2O [cytosol] + Manganese [extracellular space] => ADP [cytosol] + H+ [cytosol] + Manganese [cytosol] + Phosphate [cytosol] | several | 3.6.3.35 | k141_11_18 or k141_26_98 or k141_27_168 or (k141_26_96 and k141_26_97) | -
MNabc_rev: T0034b | ATP [cytosol] + H2O [cytosol] + Manganese [cytosol] => ADP [cytosol] + H+ [cytosol] + Manganese [extracellular space] + Phosphate [cytosol] | several | 3.6.3.35 | k141_26_98 | -
MNt2: Manganese transport in via proton symport | H+ [extracellular space] + Manganese [extracellular space] => H+ [cytosol] + Manganese [cytosol] | several | - | k141_28_46 | -
Mn2t | 2 H+ [extracellular space] + Manganese [cytosol] => 2 H+ [cytosol] + Manganese [extracellular space] | several | - | k141_28_46 | -
MOBDabc: Molybdate transport via ABC system | ATP [cytosol] + H2O [cytosol] + Molybdate [extracellular space] => ADP [cytosol] + H+ [cytosol] + Molybdate [cytosol] + Phosphate [cytosol] | several | 3.6.3.29 | k141_13_8 or k141_4_22 or k141_5_3 or (k141_12_7 and k141_21_82) | -
MOBDabc_rev: T06232b | ATP [cytosol] + H2O [cytosol] + Molybdate [cytosol] => ADP [cytosol] + H+ [cytosol] + Molybdate [extracellular space] + Phosphate [cytosol] | several | 3.6.3.29 | k141_12_7 and k141_21_82 | -
NIabc: Nickel transport via ABC system | ATP [cytosol] + H2O [cytosol] + Nickel [extracellular space] => ADP [cytosol] + H+ [cytosol] + Nickel [cytosol] + Phosphate [cytosol] | several | 3.6.3.24 | k141_25_120 or k141_26_291 or (k141_25_88 and k141_25_89 and k141_26_317) or (k141_26_314 and k141_26_316 and k141_26_317) | -
NIt5: Nickel transport in/out via permease(noH+) | Nickel [cytosol] <=> Nickel [extracellular space] | several | - | - | -
RIBabc: D-ribose transport via ABC system | ATP [cytosol] + H2O [cytosol] + D-Ribose [extracellular space] => ADP [cytosol] + H+ [cytosol] + Phosphate [cytosol] + D-Ribose [cytosol] | several | 3.6.3.17 | (k141_13_7 and k141_4_21) or (k141_26_187 and k141_26_189) or (k141_26_188 and k141_26_189) or (k141_14_23 and k141_28_35 and k141_9_46) or (k141_26_187 and k141_26_189 and k141_26_190) or (k141_26_188 and k141_26_189 and k141_26_190) or (k141_13_7 and k141_14_23 and k141_26_324 and k141_5_20) | -
RIBabc1: D ribose transport out via ABC system | ATP [cytosol] + H2O [cytosol] + D-Ribose [cytosol] => ADP [cytosol] + H+ [cytosol] + Phosphate [cytosol] + D-Ribose [extracellular space] | several | - | k141_26_187 and k141_26_189 and k141_26_190 | -